AGORA2 Escherichia coli P0304816 3: Phenylalanine metabolism
Organism: Escherichia coli P0304816 3
27 reactions and 30 genes.

reaction | equation | compartment | EC | gene rule | PMID
3HCINNMH: 3-hydroxycinnamate hydroxylase | 3-hydroxycinnamic acid + H+ + NADH + O2 → 2,3-dihydroxicinnamic acid + H2O + NAD+ | cytosol | 1.14.13.- | ECP03048163_RS01820 | -
3HPPPNH: 3-(3-hydroxy-phenyl)propionate hydroxylase | 3-(3-hydroxy-phenyl)propionate + H+ + NADH + O2 → 3-(2,3-Dihydroxyphenyl)propanoate + H2O + NAD+ | cytosol | 1.14.13.- | ECP03048163_RS01820 | -
CINNDO: Cinnamate dioxygenase | trans-Cinnamate + H+ + NADH + O2 → cis-3-(3-carboxyethenyl)-3,5-cyclohexadiene-1,2-diol + NAD+ | cytosol | 1.14.12.19, 1.14.12.- | ECP03048163_RS13985 or ECP03048163_RS13990 | -
DHCIND: 2,3-dihydroxycinnamate dehydrogenase | cis-3-(3-carboxyethenyl)-3,5-cyclohexadiene-1,2-diol + NAD+ → 2,3-dihydroxicinnamic acid + H+ + NADH | cytosol | 1.3.1.87 | ECP03048163_RS14000 | -
DDPA: 3-deoxy-D-arabino-heptulosonate 7-phosphate synthetase | D-Erythrose 4-phosphate + H2O + Phosphoenolpyruvate → 2-Dehydro-3-deoxy-D-arabino-heptonate 7-phosphate + phosphate | cytosol | 4.1.2.15 | unknown gene and (ECP03048163_RS04185 or ECP03048163_RS14330 or ECP03048163_RS10575) and unknown gene | -
DHQS: 3-dehydroquinate synthase | 2-Dehydro-3-deoxy-D-arabino-heptonate 7-phosphate → 3-Dehydroquinate + phosphate | cytosol | 4.2.3.4 | ECP03048163_RS18650 | -
DHQTi: 3-dehydroquinate dehydratase, irreversible | 3-Dehydroquinate → 3-Dehydroshikimate + H2O | cytosol | 4.2.1.10 | ECP03048163_RS10510 | -
SHK3Dr: shikimate dehydrogenase | 3-Dehydroshikimate + H+ + NADPH ⇌ NADP+ + Shikimate | cytosol | 1.1.1.25 | ECP03048163_RS25320 or ECP03048163_RS10505 | -
SHKK: shikimate kinase | ATP + Shikimate → ADP + H+ + Shikimate 5-phosphate | cytosol | 2.7.1.71 | 1116179.3.3657_1.peg or 1116179.3.399_3.peg | -
PSCVT: 3-phosphoshikimate 1-carboxyvinyltransferase | Phosphoenolpyruvate + Shikimate 5-phosphate ⇌ 5-O-(1-Carboxyvinyl)-3-phosphoshikimate + phosphate | cytosol | 2.5.1.19 | 1116179.3.982_6.peg | -
CHORS: chorismate synthase | 5-O-(1-Carboxyvinyl)-3-phosphoshikimate → chorismate + phosphate | cytosol | 4.2.3.5 | 1116179.3.2549_9.peg | -
CHORM: chorismate mutase | chorismate → Prephenate | cytosol | 5.4.99.5 | 1116179.3.2801_10_13.peg or 1116179.3.2802_10_23.peg or 1116179.3.477_10.peg | -
LARGNAT: L-arogenate:2-oxoglutarate aminotransferase | L-Arogenate + Oxaloacetate ⇌ L-aspartate + Prephenate | cytosol | 2.6.1.57 | 1116179.3.1002_21.peg or 1116179.3.2243_20.peg or 1116179.3.4364_16.peg or 1116179.3.4804_21.peg | -
PPNDH: prephenate dehydratase | H+ + Prephenate → CO2 + H2O + keto-phenylpyruvate | cytosol | 4.2.1.51 | 1116179.3.2801_10_13.peg | -
PHETA1: Phenylalanine Transaminase | 2-Oxoglutarate + L-phenylalanine ⇌ L-glutamate + keto-phenylpyruvate | cytosol | 2.6.1.1, 2.6.1.42, 2.6.1.5, 2.6.1.57, 2.6.1.58, 2.6.1.9 | 1116179.3.1002_21.peg or 1116179.3.2243_20.peg or 1116179.3.4364_16.peg or 1116179.3.4804_21.peg | -
PPOR: Phenylpyruvate:Oxygen Oxidoreductase (Hydroxylating, Decarboxylating) | O2 + keto-phenylpyruvate → 2-Hydroxyphenylacetate + CO2 | cytosol | 1.13.11.27 | ECP03048163_RS23060 | -
HKNDDH: 2-hydroxy-6-ketonona-2,4-dienedioic acid hydrolase | H2O + 2-Hydroxy-6-oxonona-2,4-diene-1,9-dioate → H+ + 2-Oxopent-4-enoate + Succinate | cytosol | 3.7.1.- | ECP03048163_RS01830 | -
OP4ENH: 2-oxopent-4-enoate hydratase | H2O + 2-Oxopent-4-enoate → 4-Hydroxy-2-oxopentanoate | cytosol | 4.2.1.80 | ECP03048163_RS01835 | -
HOPNTAL: 4-hydroxy-2-oxopentanoate aldolase | 4-Hydroxy-2-oxopentanoate → Acetaldehyde + Pyruvate | cytosol | 4.1.3.39 | ECP03048163_RS01845 | -
HKNTDH: 2-hydroxy-6-ketononotrienedioate hydrolase | H2O + 2-hydroxy-6-ketononatrienedioate → Fumarate + H+ + 2-Oxopent-4-enoate | cytosol | 3.7.1.14 | ECP03048163_RS01830 | -
MELTOX: Melilotate 3-monooxygenase | H+ + Melilotate + NADH + O2 → 3-(2,3-Dihydroxyphenyl)propanoate + H2O + NAD+ | cytosol | 1.14.13.4 | ECP03048163_RS01820 | -
PPPNDO: Phenylpropanoate Dioxygenase | H+ + NADH + O2 + Phenylpropanoate → cis-3-(3-carboxyethyl)-3,5-cyclohexadiene-1,2-diol + NAD+ | cytosol | 1.14.12.19 | ECP03048163_RS13985 or ECP03048163_RS13990 or (ECP03048163_RS13995 and ECP03048163_RS14005) | -
DHPPD: 2,3-dihydroxyphenylpropionate dehydrogenase | cis-3-(3-carboxyethyl)-3,5-cyclohexadiene-1,2-diol + NAD+ → 3-(2,3-Dihydroxyphenyl)propanoate + H+ + NADH | cytosol | 1.3.1.87 | ECP03048163_RS14000 | -
r0545: Phenylacetaldehyde:NAD+ Oxidoreductase Phenylalanine Metabolism Styrene Degradation | H2O + NAD+ + phenylacetaldehyde → 2 H+ + NADH + phenylacetate | cytosol | 1.2.1.5 | ECP03048163_RS08160 | -
PACCOAL: Phenylacetate Coenzyme A Ligase | ATP + CoA + phenylacetate → AMP + phenylacetyl-CoA(4-) + Diphosphate | cytosol | 6.2.1.30 | ECP03048163_RS08225 | -
PHACOAO: predicted multicomponent oxygenase/reductase subunit for phenylacetic acid degradation | H2O + O2 + phenylacetyl-CoA(4-) → cis-dihydrodiol derivative of phenylacetyl-CoA | cytosol | 1.14.13.149 | - | -
KACOAT2: Beta-ketoadipyl-CoA thiolase | CoA + cis-dihydrodiol derivative of phenylacetyl-CoA + H2O → Acetyl-CoA + 3-hydroxyadipyl-CoA | cytosol | 2.3.1.16 | - | -

Genes: ECP03048163_RS01820, 1116179.3.2801_10_13.peg, 1116179.3.2802_10_23.peg, 1116179.3.477_10.peg, 1116179.3.2549_9.peg, ECP03048163_RS13985, ECP03048163_RS13990, ECP03048163_RS04185, ECP03048163_RS14330, ECP03048163_RS10575, ECP03048163_RS14000, ECP03048163_RS18650, ECP03048163_RS10510, ECP03048163_RS01830, ECP03048163_RS01845, 1116179.3.1002_21.peg, 1116179.3.2243_20.peg, 1116179.3.4364_16.peg, 1116179.3.4804_21.peg, ECP03048163_RS01835, ECP03048163_RS08225, ECP03048163_RS23060, ECP03048163_RS13995, ECP03048163_RS14005, 1116179.3.982_6.peg, ECP03048163_RS25320, ECP03048163_RS10505, 1116179.3.3657_1.peg, 1116179.3.399_3.peg, ECP03048163_RS08160